A KEGG organism pathway
Organism: Pseudomonas parafulva (Prokaryotes > Bacteria > other Gammaproteobacteria > Pseudomonas)
Genes are placed on KEGG's reference pathway by orthology. The organism may not use every step.

[Reaction sequence 1]
1. ADP => dADP. dADP + Thioredoxin disulfide + H2O <=> Thioredoxin + ADP (R02017, EC 1.17.4.1). Catalysed by ribonucleoside-diphosphate reductase alpha chain: NJ69_02685; ribonucleoside-diphosphate reductase beta chain: NJ69_02680.
2. dADP <=> dATP. ATP + dADP <=> ADP + dATP (R01137, EC 2.7.4.6). Catalysed by nucleoside-diphosphate kinase: NJ69_01065.
3. New starting compound: GDP => dGDP. dGDP + Thioredoxin disulfide + H2O <=> GDP + Thioredoxin (R02019, EC 1.17.4.1). Catalysed by ribonucleoside-diphosphate reductase alpha chain: NJ69_02685; ribonucleoside-diphosphate reductase beta chain: NJ69_02680.
4. dGDP <=> dGTP. ATP + dGDP <=> ADP + dGTP (R01857, EC 2.7.4.6). Catalysed by nucleoside-diphosphate kinase: NJ69_01065.
5. New starting compound: CDP => dCDP. dCDP + Thioredoxin disulfide + H2O <=> Thioredoxin + CDP (R02024, EC 1.17.4.1). Catalysed by ribonucleoside-diphosphate reductase alpha chain: NJ69_02685; ribonucleoside-diphosphate reductase beta chain: NJ69_02680.
6. dCDP <=> dCTP. ATP + dCDP <=> ADP + dCTP (R02326, EC 2.7.4.6). Catalysed by nucleoside-diphosphate kinase: NJ69_01065.
7. New starting compound: UDP <=> dUDP. dUDP + Thioredoxin disulfide + H2O <=> Thioredoxin + UDP (R02018, EC 1.17.4.1). Catalysed by ribonucleoside-diphosphate reductase alpha chain: NJ69_02685; ribonucleoside-diphosphate reductase beta chain: NJ69_02680.
8. dUDP <=> dUTP. ATP + dUDP <=> ADP + dUTP (R02331, EC 2.7.4.6). Catalysed by nucleoside-diphosphate kinase: NJ69_01065.

[Reaction sequence 2]
1. UDP <=> dUDP. Reaction R02018 (NJ69_02685, NJ69_02680), as in step 7 of reaction sequence 1.
2. dUDP <=> dUTP. Reaction R02331 (NJ69_01065), as in step 8 of reaction sequence 1.
3. dUTP => dUMP. dUTP + H2O <=> dUMP + Diphosphate (R02100, EC 3.6.1.23). Catalysed by dUTP diphosphatase: NJ69_18400.
4. dUMP => dTMP. dUMP + 5,10-Methylenetetrahydrofolate <=> Dihydrofolate + dTMP (R02101, EC 2.1.1.45). Catalysed by thymidylate synthase: NJ69_18015.
5. dTMP => dTDP. ATP + dTMP <=> ADP + dTDP (R02094, EC 2.7.4.9). Catalysed by dTMP kinase: NJ69_03775.
6. dTDP <=> dTTP. ATP + dTDP <=> ADP + dTTP (R02093, EC 2.7.4.6). Catalysed by nucleoside-diphosphate kinase: NJ69_01065.

[Reaction sequence 3]
1. IMP => Xanthosine 5'-phosphate. IMP + NAD+ + H2O <=> Xanthosine 5'-phosphate + NADH + H+ (R01130, EC 1.1.1.205). Catalysed by IMP dehydrogenase: NJ69_01720.
2. Xanthosine 5'-phosphate => GMP. ATP + Xanthosine 5'-phosphate + Ammonia <=> AMP + Diphosphate + GMP (R01230, EC 6.3.5.2). Catalysed by GMP synthase (glutamine-hydrolysing): guaA (NJ69_01725). Alternatively: ATP + Xanthosine 5'-phosphate + L-Glutamine + H2O <=> AMP + Diphosphate + GMP + L-Glutamate (R01231, EC 6.3.5.2). Catalysed by GMP synthase (glutamine-hydrolysing): guaA.
3. GMP <=> GDP. ATP + GMP <=> ADP + GDP (R00332, EC 2.7.4.8). Catalysed by guanylate kinase: NJ69_19595.
4. GDP <=> GTP. ATP + GDP <=> ADP + GTP (R00330, EC 2.7.4.6). Catalysed by nucleoside-diphosphate kinase: NJ69_01065.

[Reaction sequence 4]
1. UMP <=> UDP. ATP + UMP <=> ADP + UDP (R00158, EC 2.7.4.22). Catalysed by uridylate kinase: NJ69_12860.
2. UDP <=> UTP. ATP + UDP <=> ADP + UTP (R00156, EC 2.7.4.6). Catalysed by nucleoside-diphosphate kinase: NJ69_01065.
3. UTP => CTP. ATP + UTP + Ammonia <=> ADP + Orthophosphate + CTP (R00571, EC 6.3.4.2). Catalysed by CTP synthase: pyrG (NJ69_12780). Alternatively: ATP + UTP + L-Glutamine + H2O <=> ADP + Orthophosphate + CTP + L-Glutamate (R00573, EC 6.3.4.2). Catalysed by CTP synthase: pyrG.
4. CTP <=> CDP. ATP + CDP <=> ADP + CTP (R00570, EC 2.7.4.6). Catalysed by nucleoside-diphosphate kinase: NJ69_01065.

[Reaction sequence 5 (genes listed for only part of it)]
1. AMP => IMP. Reaction R00181. No gene is listed for this step.
2. IMP => Inosine. IMP + H2O <=> Inosine + Orthophosphate (R01126, EC 3.1.3.5, 3.1.3.-). Catalysed by 5'-nucleotidase: NJ69_20585; 5'/3'-nucleotidase: NJ69_12730; GMP/IMP 5'-nucleotidase: NJ69_17220.
3. From the substrate of step 1: AMP => Adenosine. AMP + H2O <=> Adenosine + Orthophosphate (R00183, EC 3.1.3.5). Catalysed by 5'-nucleotidase: NJ69_20585; 5'/3'-nucleotidase: NJ69_12730.
4. Adenosine => Inosine. Adenosine + H2O <=> Inosine + Ammonia (R01560, EC 3.5.4.4). Catalysed by purine-nucleoside/S-methyl-5'-thioadenosine phosphorylase / adenosine deaminase: NJ69_00615.
5. Inosine <=> Hypoxanthine. Inosine + Orthophosphate <=> Hypoxanthine + alpha-D-Ribose 1-phosphate (R01863, EC 2.4.2.1). Catalysed by purine-nucleoside/S-methyl-5'-thioadenosine phosphorylase / adenosine deaminase: NJ69_00615; purine/pyrimidine-nucleoside phosphorylase: NJ69_10585.
6. Hypoxanthine => Xanthine. Hypoxanthine + NAD+ + H2O <=> Xanthine + NADH + H+ (R01768, EC 1.17.1.4). Catalysed by xanthine dehydrogenase YagR molybdenum-binding subunit: NJ69_07545; xanthine dehydrogenase YagS FAD-binding subunit: NJ69_07550; xanthine dehydrogenase small subunit: NJ69_04135; xanthine dehydrogenase large subunit: NJ69_04130; xanthine dehydrogenase YagT iron-sulfur-binding subunit: NJ69_07555.
7. Xanthine => Urate. Xanthine + NAD+ + H2O <=> Urate + NADH + H+ (R02103, EC 1.17.1.4). Catalysed by xanthine dehydrogenase YagR molybdenum-binding subunit: NJ69_07545; xanthine dehydrogenase YagS FAD-binding subunit: NJ69_07550; xanthine dehydrogenase small subunit: NJ69_04135; xanthine dehydrogenase large subunit: NJ69_04130; xanthine dehydrogenase YagT iron-sulfur-binding subunit: NJ69_07555.

[Reaction sequence 6]
1. IMP => N6-(1,2-Dicarboxyethyl)-AMP. GTP + IMP + L-Aspartate <=> GDP + Orthophosphate + N6-(1,2-Dicarboxyethyl)-AMP (R01135, EC 6.3.4.4). Catalysed by adenylosuccinate synthase: NJ69_21430.
2. N6-(1,2-Dicarboxyethyl)-AMP => AMP. N6-(1,2-Dicarboxyethyl)-AMP <=> Fumarate + AMP (R01083, EC 4.3.2.2). Catalysed by adenylosuccinate lyase: NJ69_09535.
3. AMP <=> ADP. ATP + AMP <=> 2 ADP (R00127, EC 2.7.4.3). Catalysed by adenylate kinase: NJ69_01975.
4. ADP <=> ATP. ATP + NDP <=> ADP + Nucleoside triphosphate (R00331, EC 2.7.4.6). Catalysed by nucleoside-diphosphate kinase: NJ69_01065.

[Reaction sequence 7]
1. GMP => Guanosine. GMP + H2O <=> Guanosine + Orthophosphate (R01227, EC 3.1.3.5, 3.1.3.-). Catalysed by 5'-nucleotidase: NJ69_20585; 5'/3'-nucleotidase: NJ69_12730; GMP/IMP 5'-nucleotidase: NJ69_17220.
2. Guanosine <=> Guanine. Guanosine + Orthophosphate <=> Guanine + alpha-D-Ribose 1-phosphate (R02147, EC 2.4.2.1). Catalysed by purine-nucleoside/S-methyl-5'-thioadenosine phosphorylase / adenosine deaminase: NJ69_00615; purine/pyrimidine-nucleoside phosphorylase: NJ69_10585.
3. Guanine => Xanthine. Guanine + H2O <=> Xanthine + Ammonia (R01676, EC 3.5.4.3). Catalysed by guanine deaminase: NJ69_04120.
4. Xanthine => Urate. Reaction R02103 (NJ69_07545, NJ69_07550, NJ69_04135, NJ69_04130, NJ69_07555), as in step 7 of reaction sequence 5.

[Further reactions]
- AMP => Adenine. AMP + H2O <=> Adenine + D-Ribose 5-phosphate (R00182, EC 3.2.2.4). Catalysed by AMP nucleosidase: NJ69_15520; pyrimidine/purine-5'-nucleotide nucleosidase: NJ69_05775.
- Adenine <=> AMP. AMP + Diphosphate <=> Adenine + 5-Phospho-alpha-D-ribose 1-diphosphate (R00190, EC 2.4.2.7). Catalysed by adenine phosphoribosyltransferase: NJ69_10680.
- Adenine => Hypoxanthine. Adenine + H2O <=> Hypoxanthine + Ammonia (R01244, EC 3.5.4.2). Catalysed by adenine deaminase: NJ69_22075.
- Hypoxanthine => IMP. IMP + Diphosphate <=> Hypoxanthine + 5-Phospho-alpha-D-ribose 1-diphosphate (R01132, EC 2.4.2.8). Catalysed by hypoxanthine phosphoribosyltransferase: NJ69_14475.
- dGTP => Deoxyguanosine. dGTP + H2O <=> Deoxyguanosine + Triphosphate (R01856, EC 3.1.5.1). Catalysed by dGTPase: NJ69_04475.
- dGMP => Deoxyguanosine. dGMP + H2O <=> Deoxyguanosine + Orthophosphate (R01968, EC 3.1.3.5). Catalysed by 5'-nucleotidase: NJ69_20585; 5'/3'-nucleotidase: NJ69_12730.
- Guanine => GMP. GMP + Diphosphate <=> Guanine + 5-Phospho-alpha-D-ribose 1-diphosphate (R01229, EC 2.4.2.22, 2.4.2.8). Catalysed by hypoxanthine phosphoribosyltransferase: NJ69_14475; xanthine phosphoribosyltransferase: NJ69_18285.
- dGMP <=> dGDP. ATP + dGMP <=> ADP + dGDP (R02090, EC 2.7.4.8). Catalysed by guanylate kinase: NJ69_19595.
- CMP => Cytosine. CMP + H2O <=> Cytosine + D-Ribose 5-phosphate (R00510, EC 3.2.2.10). Catalysed by pyrimidine/purine-5'-nucleotide nucleosidase: NJ69_05775.
- Cytosine => Uracil. Cytosine + H2O <=> Uracil + Ammonia (R00974, EC 3.5.4.1). Catalysed by cytosine/creatinine deaminase: NJ69_10050.
- Uracil => UMP. UMP + Diphosphate <=> Uracil + 5-Phospho-alpha-D-ribose 1-diphosphate (R00966, EC 2.4.2.9). Catalysed by uracil phosphoribosyltransferase: upp (NJ69_14480); pyrimidine operon attenuation protein / uracil phosphoribosyltransferase: NJ69_20860.
- UMP => Uridine. UMP + H2O <=> Uridine + Orthophosphate (R00963, EC 3.1.3.5). Catalysed by 5'-nucleotidase: NJ69_20585; 5'/3'-nucleotidase: NJ69_12730.
- UMP => Uracil. UMP + H2O <=> Uracil + D-Ribose 5-phosphate (R12955, EC 3.2.2.10). Catalysed by pyrimidine/purine-5'-nucleotide nucleosidase: NJ69_05775.
- Uridine <=> Uracil. Uridine + Orthophosphate <=> Uracil + alpha-D-Ribose 1-phosphate (R01876, EC 2.4.2.2). Catalysed by purine/pyrimidine-nucleoside phosphorylase: NJ69_10585.
- CMP => Cytidine. CMP + H2O <=> Cytidine + Orthophosphate (R00511, EC 3.1.3.5). Catalysed by 5'-nucleotidase: NJ69_20585; 5'/3'-nucleotidase: NJ69_12730.
- CMP <=> CDP. ATP + CMP <=> ADP + CDP (R00512, EC 2.7.4.25). Catalysed by CMP/dCMP kinase: NJ69_11760.
- Cytidine <=> Cytosine. Cytidine + Orthophosphate <=> Cytosine + alpha-D-Ribose 1-phosphate (R02296, EC 2.4.2.2). Catalysed by purine/pyrimidine-nucleoside phosphorylase: NJ69_10585.
- dUMP => dUDP. ATP + dUMP <=> ADP + dUDP (R02098, EC 2.7.4.9). Catalysed by dTMP kinase: NJ69_03775.
- dUMP => Deoxyuridine. dUMP + H2O <=> Deoxyuridine + Orthophosphate (R02102, EC 3.1.3.5). Catalysed by 5'-nucleotidase: NJ69_20585; 5'/3'-nucleotidase: NJ69_12730.
- dCMP => Deoxycytidine. dCMP + H2O <=> Deoxycytidine + Orthophosphate (R01664, EC 3.1.3.5). Catalysed by 5'-nucleotidase: NJ69_20585; 5'/3'-nucleotidase: NJ69_12730.
- dCMP <=> dCDP. ATP + dCMP <=> ADP + dCDP (R01665, EC 2.7.4.25). Catalysed by CMP/dCMP kinase: NJ69_11760.
- dCTP => dUTP. dCTP + H2O <=> dUTP + Ammonia (R02325, EC 3.5.4.13). Catalysed by dCTP deaminase: dcd (NJ69_02405).
- dTMP => Thymidine. dTMP + H2O <=> Thymidine + Orthophosphate (R01569, EC 3.1.3.5). Catalysed by 5'-nucleotidase: NJ69_20585; 5'/3'-nucleotidase: NJ69_12730.
- dTMP => Thymine. dTMP + H2O <=> Thymine + 2-Deoxy-D-ribose 1-phosphate (R12956, EC 3.2.2.10). Catalysed by pyrimidine/purine-5'-nucleotide nucleosidase: NJ69_05775.
- Thymidine <=> Thymine. Thymidine + Orthophosphate <=> Thymine + 2-Deoxy-D-ribose 1-phosphate (R01570, EC 2.4.2.2). Catalysed by purine/pyrimidine-nucleoside phosphorylase: NJ69_10585.
- dTTP => dTMP. dTTP + H2O <=> dTMP + Diphosphate (R11323, EC 3.6.1.9, 3.6.1.-). Catalysed by nucleoside triphosphate diphosphatase: NJ69_02800; nucleoside triphosphate pyrophosphatase: NJ69_01290.
- Adenosine <=> Adenine. Adenosine + Orthophosphate <=> Adenine + alpha-D-Ribose 1-phosphate (R01561, EC 2.4.2.1). Catalysed by purine-nucleoside/S-methyl-5'-thioadenosine phosphorylase / adenosine deaminase: NJ69_00615; purine/pyrimidine-nucleoside phosphorylase: NJ69_10585.
- Xanthine => Xanthosine 5'-phosphate. Xanthosine 5'-phosphate + Diphosphate <=> Xanthine + 5-Phospho-alpha-D-ribose 1-diphosphate (R02142, EC 2.4.2.22, 2.4.2.8). Catalysed by hypoxanthine phosphoribosyltransferase: NJ69_14475; xanthine phosphoribosyltransferase: NJ69_18285.
- Xanthosine 5'-phosphate => Xanthosine. Xanthosine 5'-phosphate + H2O <=> Xanthosine + Orthophosphate (R02719, EC 3.1.3.5). Catalysed by 5'-nucleotidase: NJ69_20585; 5'/3'-nucleotidase: NJ69_12730.
- Xanthosine <=> Xanthine. Xanthosine + Orthophosphate <=> Xanthine + alpha-D-Ribose 1-phosphate (R02297, EC 2.4.2.1). Catalysed by purine/pyrimidine-nucleoside phosphorylase: NJ69_10585.
- ATP => AMP. ATP + H2O <=> AMP + Diphosphate (R00087, EC 3.6.1.9). Catalysed by nucleoside triphosphate diphosphatase: NJ69_02800.
- GTP => GMP. GTP + H2O <=> GMP + Diphosphate (R00426, EC 3.6.1.9). Catalysed by nucleoside triphosphate diphosphatase: NJ69_02800.
- UTP => UMP. UTP + H2O <=> UMP + Diphosphate (R00662, EC 3.6.1.9, 3.6.1.-). Catalysed by nucleoside triphosphate diphosphatase: NJ69_02800; nucleoside triphosphate pyrophosphatase: NJ69_01290; UTP pyrophosphatase: NJ69_21105.
- CTP => CMP. CTP + H2O <=> CMP + Diphosphate (R00515, EC 3.6.1.9, 3.6.1.-). Catalysed by nucleoside triphosphate diphosphatase: NJ69_02800; nucleoside triphosphate pyrophosphatase: NJ69_01290.
- XTP => Xanthosine 5'-phosphate. XTP + H2O <=> Xanthosine 5'-phosphate + Diphosphate (R02720, EC 3.6.1.66). Catalysed by XTP/dITP diphosphohydrolase: NJ69_20070.
- dIDP <=> dITP. ATP + dIDP <=> ADP + dITP (R03530, EC 2.7.4.6). Catalysed by nucleoside-diphosphate kinase: NJ69_01065.
- dITP => 2'-Deoxyinosine 5'-phosphate. dITP + H2O <=> 2'-Deoxyinosine 5'-phosphate + Diphosphate (R03531, EC 3.6.1.66). Catalysed by XTP/dITP diphosphohydrolase: NJ69_20070.
- 2'-Deoxyinosine 5'-phosphate => Deoxyinosine. 2'-Deoxyinosine 5'-phosphate + H2O <=> Deoxyinosine + Orthophosphate (R12958, EC 3.1.3.5). Catalysed by 5'-nucleotidase: NJ69_20585; 5'/3'-nucleotidase: NJ69_12730.
- IDP <=> ITP. ATP + IDP <=> ADP + ITP (R00722, EC 2.7.4.6). Catalysed by nucleoside-diphosphate kinase: NJ69_01065.
- dAMP <=> dADP. ATP + dAMP <=> ADP + dADP (R01547, EC 2.7.4.3). Catalysed by adenylate kinase: NJ69_01975.
- dAMP => Deoxyadenosine. dAMP + H2O <=> Deoxyadenosine + Orthophosphate (R02088, EC 3.1.3.5). Catalysed by 5'-nucleotidase: NJ69_20585; 5'/3'-nucleotidase: NJ69_12730.

This pathway is Nucleotide metabolism - Pseudomonas parafulva.
KEGG pathway ppv01232
Class: Pathway map

[Modules complete in this genome]
- Adenine ribonucleotide biosynthesis, IMP => ADP,ATP (M00049)
- Guanine ribonucleotide biosynthesis, IMP => GDP,GTP (M00050)
- Pyrimidine ribonucleotide biosynthesis, UMP => UDP/UTP,CDP/CTP (M00052)
- Deoxyribonucleotide biosynthesis, ADP/GDP/CDP/UDP => dATP/dGTP/dCTP/dUTP (M00053)
- Pyrimidine deoxyribonucleotide biosynthesis, UDP => dTTP (M00938)
- Guanine ribonucleotide degradation, GMP => Urate (M00959)
- Adenine ribonucleotide degradation, AMP => Urate (M00958)
